A KEGG organism pathway
Organism: Lactobacillus delbrueckii subsp. bulgaricus 2038 (Prokaryotes > Bacteria > Bacilli > Lactobacillus)
Genes are placed on KEGG's reference pathway by orthology. The organism may not use every step.

## Interactions and regulation (reference wiring, genes placed by orthology)
  Key: -> activation, -| inhibition, => induced expression, =| repressed expression, --- binding, -+- dissociation, ..> indirect effect, -/- lost interaction, ... state change.
  LBU_0071 [luxS]/LBU_1133 [luxS] is linked to R-THMF (relation type not given)

## Genes
  LBU_0071: Autoinducer-2 production protein [K07173; EC 4.4.1.21]
  LBU_1133: S-ribosylhomocysteine lyase [K07173; EC 4.4.1.21]
  LBU_1231: ABC transporter [K01996]
  LBU_0160: Peptide binding protein [K15580]
  LBU_0213: Oligopeptide binding protein [K15580]
  LBU_0214: Oligopeptide binding protein [K15580]
  LBU_0218: Peptide binding protein [K15580]
  LBU_0300: Oligopeptide ABC transporter substrate binding protein [K15580]
  LBU_0354: Peptide binding protein [K15580]
  LBU_0589: Oligopeptide binding protein [K15580]
  LBU_0676: Oligopeptide ABC transporter substrate binding protein [K15580]
  LBU_0905: pheromone-peptide binding protein [K15580]
  LBU_0962: pheromone-peptide binding protein [K15580]
  LBU_1410: Oligopeptide binding protein [K15580]
  LBU_1442: Oligopeptide binding protein [K15580]
  LBU_0219: Permease protein [K15581]
  LBU_0220: Permease protein [K15582]
  LBU_0221: ATP binding protein [K15583]
  LBU_0222: ATP binding protein [K10823]
  LBU_1187: Oligopeptide binding protein OppA2 [K02035]
  LBU_1188: Oligopeptide binding protein OppA1 [K02035]
  LBU_1190: Transmembrane protein OppB [K02033]
  LBU_1189: Transmembrane protein OppC [K02034]
  LBU_1192: ATP-binding protein OppD [K02031]
  LBU_1191: ATP-binding protein OppF [K02032]
  LBU_1277: Membrane protein oxaA 2 [K03217]
  LBU_1791: Stage III sporulation protein J [K03217]
  LBU_1422: Hypothetical conserved protein [K03073]
  LBU_0789: preprotein translocase SecG subunit [K03075]
  LBU_0340: Protein translocase [K03076]
  LBU_1373: protein translocase [K03210]
  LBU_0510: preprotein translocase [K03070; EC 7.4.2.8]
  LBU_1184: Cell division protein [K03110]
  LBU_1180: Signal recognition protein Ffh [K03106; EC 3.6.5.4]

This pathway is Quorum sensing - Lactobacillus delbrueckii subsp. bulgaricus 2038.
KEGG pathway ldl02024
Class: Cellular Processes > Cellular community - prokaryotes
